One subsystem of KBase model GCF_000020205.1, a genome-scale metabolic model of Ralstonia pickettii 12J: 43 reactions and 108 genes.
The model file names no subsystems; reactions are grouped by the subsystem or pathway that their identifiers have in BiGG, VMH, KEGG or MetaCyc, so a group may be only a fragment of its pathway.

- H2O [cytosol] + ATP [cytosol] + Xylose [extracellular space] => ADP [cytosol] + Phosphate [cytosol] + H+ [cytosol] + Xylose [cytosol]. D-xylose transport via ABC system, encoded by RPIC_RS24265 and RPIC_RS24270 and RPIC_RS20170 and RPIC_RS20175.
- H2O [cytosol] + ATP [cytosol] + Cbl [extracellular space] => ADP [cytosol] + Phosphate [cytosol] + H+ [cytosol] + Cbl [cytosol]. Cob(1)alamin transport via ABC system (EC 3.6.3.33), encoded by RPIC_RS13135 and RPIC_RS13100.
- Phosphoenolpyruvate [cytosol] + GLUM [extracellular space] <=> Pyruvate [cytosol] + D-Glucosamine phosphate [cytosol]. D-glucosamine transport via PEP:Pyr PTS, encoded by RPIC_RS15320 and RPIC_RS00990.
- Phosphoenolpyruvate [cytosol] + D-Fructose [extracellular space] <=> Pyruvate [cytosol] + D-fructose-1-phosphate [cytosol]. D-fructose transport via PEP:Pyr PTS, encoded by RPIC_RS15320 and RPIC_RS00990 and RPIC_RS15330.
- Phosphoenolpyruvate [cytosol] + D-Mannitol [extracellular space] <=> Pyruvate [cytosol] + D-mannitol-1-phosphate [cytosol]. mannitol transport via PEP:Pyr PTS, encoded by RPIC_RS15320 and RPIC_RS00990.
- Phosphoenolpyruvate [cytosol] + Maltose [extracellular space] <=> Pyruvate [cytosol] + maltose-6-phosphate [cytosol]. maltose transport via PEP:Pyr PTS, encoded by RPIC_RS15320 and RPIC_RS00990.
- Phosphoenolpyruvate [cytosol] + Sucrose [extracellular space] <=> Pyruvate [cytosol] + 6-Phosphosucrose [cytosol]. sucrose transport via PEP:Pyr PTS, encoded by RPIC_RS15320 and RPIC_RS00990.
- Phosphoenolpyruvate [cytosol] + Dulcose [extracellular space] <=> Pyruvate [cytosol] + Galactitol 1-phosphate [cytosol]. Galactitol transport via PEP:Pyr PTS, encoded by RPIC_RS15320 and RPIC_RS00990.
- Phosphoenolpyruvate [cytosol] + N-Acetyl-D-glucosamine [extracellular space] <=> Pyruvate [cytosol] + N-Acetyl-D-glucosamine 6-phosphate [cytosol]. N-Acetyl-D-glucosamine transport via PEP:Pyr PTS, encoded by RPIC_RS15320 and RPIC_RS00990.
- Phosphoenolpyruvate [cytosol] + Ursin [extracellular space] <=> Pyruvate [cytosol] + Arbutin-6P [cytosol]. arbutin transport via PEP:Pyr PTS, encoded by RPIC_RS15320 and RPIC_RS00990.
- Phosphoenolpyruvate [cytosol] + Sorbitol [extracellular space] <=> Pyruvate [cytosol] + Sorbitol 6-phosphate [cytosol]. D-sorbitol transport via PEP:Pyr PTS, encoded by RPIC_RS15320 and RPIC_RS00990.
- Phosphoenolpyruvate [cytosol] + D-Mannose [extracellular space] <=> Pyruvate [cytosol] + D-mannose-6-phosphate [cytosol]. D-mannose transport via PEP:Pyr PTS, encoded by RPIC_RS15320 and RPIC_RS00990.
- D-Glucose [extracellular space] + Phosphoenolpyruvate [cytosol] <=> Pyruvate [cytosol] + D-glucose-6-phosphate [cytosol]. D-glucose transport via PEP:Pyr PTS, encoded by RPIC_RS15320 and RPIC_RS00990.
- Phosphoenolpyruvate [cytosol] + TRHL [extracellular space] <=> Pyruvate [cytosol] + Trehalose 6-phosphate [cytosol]. trehalose transport via PEP:Pyr PTS, encoded by RPIC_RS15320 and RPIC_RS00990.
- H2O [cytosol] + ATP [cytosol] + Glycerol-3-phosphate [extracellular space] => ADP [cytosol] + Phosphate [cytosol] + H+ [cytosol] + Glycerol-3-phosphate [cytosol]. ATP phosphohydrolase (glycerol-3-phosphate-importing) (EC 3.6.3.20, 7.6.2.j), encoded by (RPIC_RS16480 and RPIC_RS16485 and RPIC_RS05445) or RPIC_RS05430 or (RPIC_RS16495 and RPIC_RS05440 and RPIC_RS17175) or (RPIC_RS16505 and RPIC_RS16490 and RPIC_RS05435).
- L-Glutamate [extracellular space] + Na+ [extracellular space] <=> L-Glutamate [cytosol] + Na+ [cytosol]. Na+/glutamate symport, encoded by RPIC_RS10350.
- H2O [cytosol] + ATP [cytosol] + L-Leucine [extracellular space] => ADP [cytosol] + Phosphate [cytosol] + H+ [cytosol] + L-Leucine [cytosol]. nonpolar-amino-acid-transporting ATPase (EC 3.6.3.22), encoded by (RPIC_RS24225 and RPIC_RS18840 and RPIC_RS17540 and RPIC_RS12080 and RPIC_RS13325 and RPIC_RS07180 and RPIC_RS22390) or (RPIC_RS23205 and RPIC_RS07200 and RPIC_RS11895 and RPIC_RS13345) or (RPIC_RS18830 and RPIC_RS12090 and RPIC_RS13335 and RPIC_RS07190 and RPIC_RS17525 and RPIC_RS24235) or (RPIC_RS13330 and RPIC_RS18835 and RPIC_RS07185 and RPIC_RS22395) or (RPIC_RS22400 and RPIC_RS12095 and RPIC_RS17530 and RPIC_RS24240 and RPIC_RS18825 and RPIC_RS07195 and RPIC_RS13340).
- H2O [cytosol] + ATP [cytosol] + L-Methionine [extracellular space] => ADP [cytosol] + Phosphate [cytosol] + L-Methionine [cytosol] + H+ [cytosol]. nonpolar-amino-acid-transporting ATPase (EC 3.6.3.22), encoded by RPIC_RS17820 and RPIC_RS03875 and RPIC_RS03880.
- Succinate [extracellular space] + 2 H+ [extracellular space] <=> Succinate [cytosol] + 2 H+ [cytosol]. succinate transport via proton symport (2 H), encoded by RPIC_RS00900.
- H2O [cytosol] + ATP [cytosol] + ethanesulfonate [extracellular space] => ADP [cytosol] + Phosphate [cytosol] + H+ [cytosol] + ethanesulfonate [cytosol]. ethanesulfonate transport via ABC system, encoded by RPIC_RS06040 and RPIC_RS06045 and RPIC_RS22040 and RPIC_RS06030 and RPIC_RS22045 and RPIC_RS06025.
- H2O [cytosol] + ATP [cytosol] + Taurine [extracellular space] => ADP [cytosol] + Phosphate [cytosol] + H+ [cytosol] + Taurine [cytosol]. ATP phosphohydrolase (taurine-importing) (EC 3.6.3.36, 3.A.1.17.-), encoded by (RPIC_RS06040 and RPIC_RS06045 and RPIC_RS22040 and RPIC_RS06030 and RPIC_RS22045 and RPIC_RS06025) or (RPIC_RS19855 and RPIC_RS17865 and RPIC_RS22030 and RPIC_RS05175 and RPIC_RS22050) or (RPIC_RS19865 and RPIC_RS14210) or RPIC_RS14215 or (RPIC_RS19860 and RPIC_RS14205).
- H2O [cytosol] + ATP [cytosol] + Spermidine [extracellular space] => ADP [cytosol] + Phosphate [cytosol] + H+ [cytosol] + Spermidine [cytosol]. spermidine transport via ABC system (EC 3.6.3.31), encoded by RPIC_RS07280 and RPIC_RS07275 and RPIC_RS07270 and RPIC_RS07265.
- H2O [cytosol] + ATP [cytosol] + D-Methionine [extracellular space] => ADP [cytosol] + Phosphate [cytosol] + H+ [cytosol] + D-Methionine [cytosol]. D-methionine transport via ABC system (EC 7.4.2.j), encoded by RPIC_RS17820 and RPIC_RS03875 and RPIC_RS03880.
- H2O [cytosol] + ATP [cytosol] + Putrescine [extracellular space] => ADP [cytosol] + Phosphate [cytosol] + H+ [cytosol] + Putrescine [cytosol]. putrescine transport via ABC system (EC 3.6.3.31), encoded by RPIC_RS07280 and RPIC_RS07275 and RPIC_RS07270 and RPIC_RS07265.
- H+ [extracellular space] + Glucuronate [extracellular space] <=> H+ [cytosol] + Glucuronate [cytosol]. D-glucuronate transport via proton symport, reversible (EC 2.A.1.14.-), encoded by RPIC_RS04675 and RPIC_RS21980.
- H2O [cytosol] + ATP [cytosol] + L-Arabinose [extracellular space] => ADP [cytosol] + Phosphate [cytosol] + H+ [cytosol] + L-Arabinose [cytosol]. L-arabinose transport via ABC system, encoded by (RPIC_RS14815 and RPIC_RS14760) or (RPIC_RS14755 and RPIC_RS14820) or (RPIC_RS14825 and RPIC_RS14750).
- H+ [extracellular space] + D-Galacturonate [extracellular space] <=> H+ [cytosol] + D-Galacturonate [cytosol]. D-galacturonate transport via proton symport, reversible (EC 2.A.1.14.-), encoded by RPIC_RS04675 and RPIC_RS21980.
- 2 H+ [extracellular space] + Fumarate [extracellular space] <=> 2 H+ [cytosol] + Fumarate [cytosol]. Fumarate transport via proton symport (2 H), encoded by RPIC_RS00900.
- H2O [cytosol] + ATP [cytosol] + L-Aspartate [extracellular space] => ADP [cytosol] + Phosphate [cytosol] + L-Aspartate [cytosol] + H+ [cytosol]. ATP phosphohydrolase (polar-amino-acid-importing) (EC 3.6.3.21), encoded by RPIC_RS01750 and RPIC_RS04055 and RPIC_RS18180 and RPIC_RS18035 and RPIC_RS07300 and RPIC_RS01760 and RPIC_RS12150 and RPIC_RS12145 and RPIC_RS01755 and RPIC_RS12160 and RPIC_RS01765 and RPIC_RS12155.
- L-Aspartate [extracellular space] + 2 H+ [extracellular space] <=> L-Aspartate [cytosol] + 2 H+ [cytosol]. Aspartate transport via proton symport (2 H), encoded by RPIC_RS00900.
- H2O [cytosol] + ATP [cytosol] + L-Glutamate [extracellular space] => ADP [cytosol] + Phosphate [cytosol] + L-Glutamate [cytosol] + H+ [cytosol]. ATP phosphohydrolase (polar-amino-acid-importing) (EC 3.6.3.21), encoded by RPIC_RS01750 and RPIC_RS18180 and RPIC_RS04055 and RPIC_RS18035 and RPIC_RS07300 and RPIC_RS12150 and RPIC_RS01760 and RPIC_RS01755 and RPIC_RS12160 and RPIC_RS01765 and RPIC_RS12145 and RPIC_RS12155.
- H2O [cytosol] + ATP [cytosol] + Isethionate [extracellular space] => ADP [cytosol] + Phosphate [cytosol] + H+ [cytosol] + Isethionate [cytosol]. Isethionate transport via ABC system, encoded by RPIC_RS06040 and RPIC_RS22040 and RPIC_RS06045 and RPIC_RS06030 and RPIC_RS22045 and RPIC_RS06025.
- H2O [cytosol] + ATP [cytosol] + butanesulfonate [extracellular space] => ADP [cytosol] + Phosphate [cytosol] + H+ [cytosol] + butanesulfonate [cytosol]. butanesulfonate transport via ABC system, encoded by RPIC_RS06040 and RPIC_RS22040 and RPIC_RS06045 and RPIC_RS06030 and RPIC_RS22045 and RPIC_RS06025.
- H2O [cytosol] + ATP [cytosol] + BET [extracellular space] => ADP [cytosol] + Phosphate [cytosol] + H+ [cytosol] + BET [cytosol]. Glycine betaine transport via ABC system (EC 3.A.1.12.-), encoded by RPIC_RS13715.
- H+ [extracellular space] + D-Mucic acid [extracellular space] <=> H+ [cytosol] + D-Mucic acid [cytosol]. D-galactarte transport via proton symport, reversible (EC 2.A.3.1.-), encoded by RPIC_RS22005.
- 2 H+ [extracellular space] + L-Malate [extracellular space] <=> 2 H+ [cytosol] + L-Malate [cytosol]. Malate transport via proton symport (2 H), encoded by RPIC_RS00900.
- H2O [cytosol] + ATP [cytosol] + L-Proline [extracellular space] => ADP [cytosol] + Phosphate [cytosol] + H+ [cytosol] + L-Proline [cytosol]. nonpolar-amino-acid-transporting ATPase (EC 3.6.3.22), encoded by RPIC_RS13715.
- Mn2+ [extracellular space] + H+ [extracellular space] => Mn2+ [cytosol] + H+ [cytosol]. manganese transport in via proton symport (EC 2.A.55.-.-), encoded by RPIC_RS07840 and RPIC_RS08195 and RPIC_RS14520 and RPIC_RS24165 and RPIC_RS15615 and RPIC_RS24640.
- H2O [cytosol] + ATP [cytosol] + D-Ribose [extracellular space] => ADP [cytosol] + Phosphate [cytosol] + H+ [cytosol] + D-Ribose [cytosol]. monosaccharide-transporting ATPase (EC 3.6.3.17), encoded by RPIC_RS20180 and RPIC_RS24275 and RPIC_RS20285 and RPIC_RS04325 and RPIC_RS20675 and RPIC_RS04330 and RPIC_RS04335 and RPIC_RS20290.
- H2O [cytosol] + ATP [cytosol] + Sulfoacetate [extracellular space] => ADP [cytosol] + Phosphate [cytosol] + H+ [cytosol] + Sulfoacetate [cytosol]. sulfoacetate transport via ABC system, encoded by RPIC_RS06040 and RPIC_RS22040 and RPIC_RS06045 and RPIC_RS06030 and RPIC_RS22045 and RPIC_RS06025.
- H2O [cytosol] + ATP [cytosol] + L-Isoleucine [extracellular space] => ADP [cytosol] + Phosphate [cytosol] + H+ [cytosol] + L-Isoleucine [cytosol]. nonpolar-amino-acid-transporting ATPase (EC 3.6.3.22), encoded by (RPIC_RS24225 and RPIC_RS18840 and RPIC_RS12080 and RPIC_RS17540 and RPIC_RS13325 and RPIC_RS07180 and RPIC_RS22390) or (RPIC_RS23205 and RPIC_RS07200 and RPIC_RS11895 and RPIC_RS13345) or (RPIC_RS18830 and RPIC_RS12090 and RPIC_RS13335 and RPIC_RS07190 and RPIC_RS17525 and RPIC_RS24235) or (RPIC_RS13330 and RPIC_RS18835 and RPIC_RS07185 and RPIC_RS22395) or (RPIC_RS22400 and RPIC_RS12095 and RPIC_RS17530 and RPIC_RS24240 and RPIC_RS18825 and RPIC_RS07195 and RPIC_RS13340).
- H2O [cytosol] + ATP [cytosol] + methanesulfonate [extracellular space] => ADP [cytosol] + Phosphate [cytosol] + H+ [cytosol] + methanesulfonate [cytosol]. methanesulfonate transport via ABC system, encoded by RPIC_RS06040 and RPIC_RS06045 and RPIC_RS22040 and RPIC_RS06030 and RPIC_RS22045 and RPIC_RS06025.
- H2O [cytosol] + ATP [cytosol] + L-Valine [extracellular space] => ADP [cytosol] + Phosphate [cytosol] + H+ [cytosol] + L-Valine [cytosol]. nonpolar-amino-acid-transporting ATPase (EC 3.6.3.22), encoded by (RPIC_RS24225 and RPIC_RS18840 and RPIC_RS12080 and RPIC_RS17540 and RPIC_RS13325 and RPIC_RS07180 and RPIC_RS22390) or (RPIC_RS23205 and RPIC_RS07200 and RPIC_RS11895 and RPIC_RS13345) or (RPIC_RS18830 and RPIC_RS12090 and RPIC_RS13335 and RPIC_RS07190 and RPIC_RS17525 and RPIC_RS24235) or (RPIC_RS13330 and RPIC_RS22395 and RPIC_RS07185 and RPIC_RS18835) or (RPIC_RS22400 and RPIC_RS12095 and RPIC_RS17530 and RPIC_RS24240 and RPIC_RS18825 and RPIC_RS07195 and RPIC_RS13340).

Genes: RPIC_RS24265, RPIC_RS24270, RPIC_RS20170, RPIC_RS20175, RPIC_RS13135, RPIC_RS13100, RPIC_RS15320, RPIC_RS00990, RPIC_RS15330, RPIC_RS16480, RPIC_RS16485, RPIC_RS05445, RPIC_RS05430, RPIC_RS16495, RPIC_RS05440, RPIC_RS17175, RPIC_RS16505, RPIC_RS16490, RPIC_RS05435, RPIC_RS10350, RPIC_RS24225, RPIC_RS18840, RPIC_RS17540, RPIC_RS12080, RPIC_RS13325, RPIC_RS07180, RPIC_RS22390, RPIC_RS23205, RPIC_RS07200, RPIC_RS11895, RPIC_RS13345, RPIC_RS18830, RPIC_RS12090, RPIC_RS13335, RPIC_RS07190, RPIC_RS17525, RPIC_RS24235, RPIC_RS13330, RPIC_RS18835, RPIC_RS07185, RPIC_RS22395, RPIC_RS22400, RPIC_RS12095, RPIC_RS17530, RPIC_RS24240, RPIC_RS18825, RPIC_RS07195, RPIC_RS13340, RPIC_RS17820, RPIC_RS03875, RPIC_RS03880, RPIC_RS00900, RPIC_RS06040, RPIC_RS06045, RPIC_RS22040, RPIC_RS06030, RPIC_RS22045, RPIC_RS06025, RPIC_RS19855, RPIC_RS17865, RPIC_RS22030, RPIC_RS05175, RPIC_RS22050, RPIC_RS19865, RPIC_RS14210, RPIC_RS14215, RPIC_RS19860, RPIC_RS14205, RPIC_RS07280, RPIC_RS07275, RPIC_RS07270, RPIC_RS07265, RPIC_RS04675, RPIC_RS21980, RPIC_RS14815, RPIC_RS14760, RPIC_RS14755, RPIC_RS14820, RPIC_RS14825, RPIC_RS14750, RPIC_RS01750, RPIC_RS04055, RPIC_RS18180, RPIC_RS18035, RPIC_RS07300, RPIC_RS01760, RPIC_RS12150, RPIC_RS12145, RPIC_RS01755, RPIC_RS12160, RPIC_RS01765, RPIC_RS12155, RPIC_RS13715, RPIC_RS22005, RPIC_RS07840, RPIC_RS08195, RPIC_RS14520, RPIC_RS24165, RPIC_RS15615, RPIC_RS24640, RPIC_RS20180, RPIC_RS24275, RPIC_RS20285, RPIC_RS04325, RPIC_RS20675, RPIC_RS04330, RPIC_RS04335, RPIC_RS20290

Subsystem: Transport, Inner Membrane